Cardiolipin Biosynthesis CL(16:0/18:2(9Z,12Z)/22:5(7Z,10Z,13Z,16Z,19Z)/20:2(11Z,14Z)) (SMP0206649)

Organism: Homo sapiens
Category: Metabolite Pathway / Metabolic

Summary:
Cardiolipin (CL) is an important component of the inner mitochondrial membrane where it constitutes about 20% of the total lipid composition. It is essential for the optimal function of numerous enzymes that are involved in mitochondrial energy metabolism (Wikipedia). Cardiolipin biosynthesis occurs mainly in the mitochondria, but there also exists an alternative synthesis route for CDP-diacylglycerol that takes place in the endoplasmic reticulum. This second route may supplement this pathway. All membrane-localized enzymes are coloured dark green in the image. First, dihydroxyacetone phosphate (or glycerone phosphate) from glycolysis is used by the cytosolic enzyme glycerol-3-phosphate dehydrogenase [NAD(+)] to synthesize sn-glycerol 3-phosphate. Second, the mitochondrial outer membrane enzyme glycerol-3-phosphate acyltransferase esterifies an acyl-group to the sn-1 position of sn-glycerol 3-phosphate to form 1-acyl-sn-glycerol 3-phosphate (lysophosphatidic acid or LPA). Third, the enzyme 1-acyl-sn-glycerol-3-phosphate acyltransferase converts LPA into phosphatidic acid (PA or 1,2-diacyl-sn-glycerol 3-phosphate) by esterifying an acyl-group to the sn-2 position of the glycerol backbone. PA is then transferred to the inner mitochondrial membrane to continue cardiolipin synthesis. Fourth, magnesium-dependent phosphatidate cytidylyltransferase catalyzes the conversion of PA into CDP-diacylglycerol. Fifth, CDP-diacylglycerol--glycerol-3-phosphate 3-phosphatidyltransferase synthesizes phosphatidylglycerophosphate (PGP). Sixth, phosphatidylglycerophosphatase and protein-tyrosine phosphatase dephosphorylates PGP to form phosphatidylglycerol (PG). Last, cardiolipin synthase catalyzes the synthesis of cardiolipin by transferring a phosphatidyl group from a second CDP-diacylglycerol to PG. It requires a divalent metal cation cofactor.

Reactions among these elements:
1. Dihydroxyacetone phosphate + NADH => Glycerol 3-phosphate + NAD; enzyme: Glycerol-3-phosphate dehydrogenase [NAD(+)], cytoplasmic (GPD1)
2. LysoPA(16:0/0:0) + Linoleoyl-CoA => PA(16:0/18:2(9Z,12Z)) + Coenzyme A; enzyme: 1-Acyl-sn-glycerol-3-phosphate acyltransferase epsilon (AGPAT5)
3. Cytidine triphosphate + PA(16:0/18:2(9Z,12Z)) => Pyrophosphate + CDP-DG(16:0/18:2(9Z,12Z)); enzyme: Phosphatidate cytidylyltransferase 2 (CDS2)
4. CDP-DG(16:0/18:2(9Z,12Z)) + Glycerol 3-phosphate => PGP(16:0/18:2(9Z,12Z)) + Cytidine monophosphate; enzyme: CDP-diacylglycerol--glycerol-3-phosphate 3-phosphatidyltransferase, mitochondrial (PGS1)

Proteins:
Glycerol-3-phosphate dehydrogenase [NAD(+)], cytoplasmic (GPD1, P21695); 1-Acyl-sn-glycerol-3-phosphate acyltransferase epsilon (AGPAT5, Q9NUQ2); Phosphatidate cytidylyltransferase 2 (CDS2, O95674); CDP-diacylglycerol--glycerol-3-phosphate 3-phosphatidyltransferase, mitochondrial (PGS1, Q32NB8); Phosphatidylglycerophosphatase and protein-tyrosine phosphatase 1 (PTPMT1, Q8WUK0); Cardiolipin synthase (CRLS1, Q9UJA2); Glycerol-3-phosphate acyltransferase

Genes in the diagram:
GPAM

Metabolites:
CDP-DG(16:0/18:2(9Z,12Z)); Coenzyme A; Cytidine monophosphate; Cytidine triphosphate; Dihydroxyacetone phosphate; Glycerol 3-phosphate; Hydrogen Ion; Linoleoyl-CoA; LysoPA(16:0/0:0); NAD; NADH; PA(16:0/18:2(9Z,12Z)); PG(16:0/16:0); PGP(16:0/18:2(9Z,12Z)); Phosphate; Pyrophosphate; Water

References:
PMID 16678169, PMID 21173190, PMID 22409430, PMID 16460752, PMID 24549054, PMID 7772607, PMID 14702039, PMID 17974005